EMBL GEMs Comamonas testosteroni TK102: Pyruvate metabolism
Organism: Comamonas testosteroni TK102
11 reactions and 15 genes.
The model file names no subsystems; reactions are grouped by the subsystem or pathway that their identifiers have in BiGG, VMH, KEGG or MetaCyc, so a group may be only a fragment of its pathway.

- Acetate + ATP <-> Acetyl phosphate + ADP in the cytosol. Acetate kinase (EC 2.7.2.15), encoded by WP_043376120.1 or WP_051962210.1.
- Acetyl-CoA + Phosphate <-> Acetyl phosphate + CoA in the cytosol. Phosphotransacetylase (EC 2.3.1.8), encoded by WP_080731553.1.
- Acetate + ATP + CoA -> Acetyl-CoA + AMP + Diphosphate in the cytosol. Acetyl-CoA synthetase (EC 6.2.1.1), encoded by WP_003057210.1 or WP_043370416.1 or WP_043371207.1.
- Acetaldehyde + CoA + NAD+ <-> Acetyl-CoA + H+ + NADH in the cytosol. Acetaldehyde dehydrogenase (acetylating) (EC 1.2.1.10), encoded by WP_043371416.1 or WP_043371580.1 or WP_043374175.1.
- Acetate + Succinyl-CoA <-> Acetyl-CoA + Succinate in the cytosol. Succinyl-CoA:acetate CoA transferase (EC 2.8.3.18), encoded by WP_043370564.1.
- Acetol + H+ + NADPH -> (S)-Propane-1,2-diol + NADP+ in the cytosol. Aldose reductase (acetol), no gene assigned.
- FAD + L-Malate -> FADH2 + Oxaloacetate in the cytosol. (S)-Malate:(acceptor) oxidoreductase (EC 1.1.5.4), encoded by WP_043374442.1.
- H+ + Oxaloacetate -> CO2 + Pyruvate in the cytosol. Oxaloacetate decarboxylase (EC 4.1.1.3), encoded by WP_043374221.1.
- Reduced glutathione + D-Lactaldehyde + NAD+ <-> H+ + (R)-S-Lactoylglutathione + NADH in the cytosol. D-Lactaldehyde NAD+ oxidoreductase (glutathione-formylating), encoded by WP_043372482.1.
- Acetaldehyde + H+ + NADH -> Ethanol + NAD+ in the cytosol. Alcohol dehydrogenase  reverse rxn  acetaldehyde   ethanol (EC 1.1.1.71), encoded by WP_003050933.1 or WP_003057050.1.
- Ethanol + NAD+ <-> Acetaldehyde + H+ + NADH in the cytosol. Alcohol dehydrogenase (ethanol) (EC 1.1.1.71), encoded by WP_003050933.1 or WP_003057050.1 or WP_043372482.1 or WP_043374175.1.

Genes: WP_043371416.1, WP_043371580.1, WP_043374175.1, WP_043376120.1, WP_051962210.1, WP_003057210.1, WP_043370416.1, WP_043371207.1, WP_003050933.1, WP_003057050.1, WP_043372482.1, WP_043374442.1, WP_043374221.1, WP_080731553.1, WP_043370564.1